GCA_000010425.1 (dienerlab/2026_strain_course): TCA cycle IV (2-oxoglutarate decarboxylase)
Organism: an organism or community that the file does not name
23 reactions and 4 genes.

reaction | equation | compartment | EC | gene rule | PMID
acetyl-CoA:oxaloacetate C-acetyltransferase (thioester-hydrolysing) | H2O + Acetyl-CoA + Oxaloacetate -> H+ + CoA + Citrate | cytosol | 2.3.3.3, 2.3.3.16, 2.3.3.1 | AP009256_1_474 | -
citrate hydroxymutase | Citrate <-> Isocitrate | cytosol | 4.2.1.3 | AP009256_1_1093 | -
Isocitrate:NADP+ oxidoreductase (decarboxylating) | NADP + Isocitrate -> CO2 + NADPH + 2-Oxoglutarate | cytosol | 1.1.1.42 | AP009256_1_803 | -
Isocitrate:NADP+ oxidoreductase (decarboxylating) | NADP + Isocitrate <-> H+ + NADPH + Oxalosuccinate | cytosol | 1.1.1.42 | AP009256_1_803 | -
oxalosuccinate carboxy-lyase (2-oxoglutarate-forming) | H+ + Oxalosuccinate -> CO2 + 2-Oxoglutarate | cytosol | 1.1.1.42 | AP009256_1_803 | -
Isocitrate:NADP+ oxidoreductase | NADP + D-threo-Isocitric acid <-> H+ + NADPH + Oxalosuccinate | cytosol | 1.1.1.42 | AP009256_1_803 | -
Isocitrate:NADP+ oxidoreductase | NADP + D-erythro-Isocitric acid <-> H+ + NADPH + Oxalosuccinate | cytosol | 1.1.1.42 | AP009256_1_803 | -
isocitrate hydro-lyase (cis-aconitate-forming) | Isocitrate <-> H2O + cis-Aconitate | cytosol | 4.2.1.3 | AP009256_1_1093 | -
citrate hydro-lyase (cis-aconitate-forming) | Citrate <-> H2O + cis-Aconitate | cytosol | 4.2.1.3 | AP009256_1_1093 | -
isocitrate hydro-lyase (cis-aconitate-forming) | D-threo-Isocitric acid <-> H2O + cis-Aconitate | cytosol | 4.2.1.3 | AP009256_1_1093 | -
isocitrate hydro-lyase (cis-aconitate-forming) | D-erythro-Isocitric acid <-> H2O + cis-Aconitate | cytosol | 4.2.1.3 | AP009256_1_1093 | -
citrate hydroxymutase | Citrate <-> D-threo-Isocitric acid | cytosol | 4.2.1.3 | AP009256_1_1093 | -
Isocitrate:NADP+ oxidoreductase (decarboxylating) | NADP + D-threo-Isocitric acid -> CO2 + NADPH + 2-Oxoglutarate | cytosol | 1.1.1.42 | AP009256_1_803 | -
citrate hydroxymutase | Citrate <-> D-erythro-Isocitric acid | cytosol | 4.2.1.3 | AP009256_1_1093 | -
Isocitrate:NADP+ oxidoreductase (decarboxylating) | NADP + D-erythro-Isocitric acid -> CO2 + NADPH + 2-Oxoglutarate | cytosol | 1.1.1.42 | AP009256_1_803 | -
(S)-malate hydro-lyase (fumarate-forming) | L-Malate <-> H2O + Fumarate | cytosol | 4.2.1.2 | - | -
fumarate reductase | Fumarate + Menaquinol 8 -> Succinate + Menaquinone 8 | cytosol | 1.3.5.1 | AP009256_1_613 | -
fumarate reductase complex (i.e. FRD, involved in anaerobic respiration, repressed in aerobic respiration) | Succinate + Ubiquinone-8 -> Fumarate + Ubiquinol-8 | cytosol | 1.3.5.1 | AP009256_1_613 | -
fumarate reductase | Fumarate + 2-Demethylmenaquinol 8 -> Succinate + 2-Demethylmenaquinone 8 | cytosol | 1.3.5.1 | AP009256_1_613 | -
Succinic dehydrogenase | Succinate + Ubiquinone-6 -> Fumarate + Ubiquinol-6 | cytosol | 1.3.5.1 | AP009256_1_613 | -
fumarate reductase | Fumarate + Menaquinol6 -> Succinate + Menaquinone6 | cytosol | 1.3.5.1 | AP009256_1_613 | -
succinate dehydrogenase (menaquinol 7:0 proton) | Fumarate [cytosol] + mql7 [extracellular space] <-> Succinate [cytosol] + Menaquinone 7 [extracellular space] | several | 1.3.5.1 | AP009256_1_613 | -
succinate dehydrogenase (methylmenaquinol 7: 0proton) | Fumarate [cytosol] + methymenaquinol 7 [extracellular space] -> Succinate [cytosol] + methylmenaquinone 7 [extracellular space] | several | 1.3.5.1 | AP009256_1_613 | -

Genes: AP009256_1_803, AP009256_1_474, AP009256_1_1093, AP009256_1_613